Cardiolipin Biosynthesis CL(11:0/11:0/a-13:0/23:0) (PW184395)

Organism: Homo sapiens
Category: Metabolic

Description
Cardiolipin (CL) is an important component of the inner mitochondrial membrane where it constitutes about 20% of the total lipid composition. It is essential for the optimal function of numerous enzymes that are involved in mitochondrial energy metabolism (Wikipedia). Cardiolipin biosynthesis occurs mainly in the mitochondria, but there also exists an alternative synthesis route for CDP-diacylglycerol that takes place in the endoplasmic reticulum. This second route may supplement this pathway. All membrane-localized enzymes are coloured dark green in the image. First, dihydroxyacetone phosphate (or glycerone phosphate) from glycolysis is used by the cytosolic enzyme glycerol-3-phosphate dehydrogenase [NAD(+)] to synthesize sn-glycerol 3-phosphate. Second, the mitochondrial outer membrane enzyme glycerol-3-phosphate acyltransferase esterifies an acyl-group to the sn-1 position of sn-glycerol 3-phosphate to form 1-acyl-sn-glycerol 3-phosphate (lysophosphatidic acid or LPA). Third, the enzyme 1-acyl-sn-glycerol-3-phosphate acyltransferase converts LPA into phosphatidic acid (PA or 1,2-diacyl-sn-glycerol 3-phosphate) by esterifying an acyl-group to the sn-2 position of the glycerol backbone. PA is then transferred to the inner mitochondrial membrane to continue cardiolipin synthesis. Fourth, magnesium-dependent phosphatidate cytidylyltransferase catalyzes the conversion of PA into CDP-diacylglycerol. Fifth, CDP-diacylglycerol--glycerol-3-phosphate 3-phosphatidyltransferase synthesizes phosphatidylglycerophosphate (PGP). Sixth, phosphatidylglycerophosphatase and protein-tyrosine phosphatase dephosphorylates PGP to form phosphatidylglycerol (PG). Last, cardiolipin synthase catalyzes the synthesis of cardiolipin by transferring a phosphatidyl group from a second CDP-diacylglycerol to PG. It requires a divalent metal cation cofactor.

Proteins
Glycerol-3-phosphate dehydrogenase [NAD(+)], cytoplasmic (GPD1, P21695); 1-Acyl-sn-glycerol-3-phosphate acyltransferase epsilon (AGPAT5, Q9NUQ2); Phosphatidate cytidylyltransferase 2 (CDS2, O95674); CDP-diacylglycerol--glycerol-3-phosphate 3-phosphatidyltransferase, mitochondrial (PGS1, Q32NB8); Phosphatidylglycerophosphatase and protein-tyrosine phosphatase 1 (PTPMT1, Q8WUK0); Cardiolipin synthase (CRLS1, Q9UJA2); Glycerol-3-phosphate acyltransferase

Genes in the diagram
GPAM

Metabolites
Coenzyme A; Cytidine monophosphate; Cytidine triphosphate; Dihydroxyacetone phosphate; Glycerol 3-phosphate; Hydrogen Ion; NAD; NADH; PG(16:0/16:0); Phosphate; Pyrophosphate; Undecanoyl-CoA; Water

Reactions among these elements
1. Dihydroxyacetone phosphate + NADH => Glycerol 3-phosphate + NAD; catalyst: Glycerol-3-phosphate dehydrogenase [NAD(+)], cytoplasmic (GPD1)

References
PMID 16678169, PMID 21173190, PMID 22409430, PMID 16460752